Pathway: Nitrogen cycle - Thiovibrio sp. Mzg5
KEGG pathway thiv01310
Organism: Thiovibrio sp. Mzg5
Derived from the reference map by orthology, which does not show that the pathway is active here.
Only part of this genome's gene assignments is listed here.
Class: Pathway map

Reactions
Nitrogen => Ammonia. 16 ATP + Nitrogen + 8 Reduced ferredoxin + 8 H+ + 16 H2O <=> 16 Orthophosphate + 16 ADP + 8 Oxidized ferredoxin + 2 Ammonia + Hydrogen (R05185, EC 1.18.6.1). Catalysed by nitrogenase iron protein NifH: nifH (MDB5_18380).
Nitrate => Nitrite. Nitrite + Acceptor + H2O <=> Nitrate + Reduced acceptor (R00798, EC 1.7.99.-). Catalysed by nitrate reductase (cytochrome): MDB5_19260.
Nitrate => Nitrite. 2 Ferrocytochrome + Nitrate <=> 2 Ferricytochrome + Nitrite + H2O (R03071, EC 1.9.6.1). Catalysed by nitrate reductase (cytochrome): MDB5_19260.
